Lysine degradation - Wolbachia endosymbiont of Cimex lectularius
KEGG pathway wcl00310
Organism: Wolbachia endosymbiont of Cimex lectularius (Prokaryotes > Bacteria > Alphaproteobacteria > Wolbachia)
Derived from the reference map by orthology, which does not show that the pathway is active here.
Class: Metabolism > Amino acid metabolism

## Reactions
- [Dihydrolipoyllysine-residue succinyltransferase] S-glutaryldihydrolipoyllysine => Glutaryl-CoA. Glutaryl-CoA + Enzyme N6-(dihydrolipoyl)lysine <=> CoA + [Dihydrolipoyllysine-residue succinyltransferase] S-glutaryldihydrolipoyllysine (R02571, EC 2.3.1.61). Catalysed by 2-oxoglutarate dehydrogenase E2 component (dihydrolipoamide succinyltransferase): sucB (WCLE_010890).
- Enzyme N6-(dihydrolipoyl)lysine => Enzyme N6-(lipoyl)lysine. Enzyme N6-(dihydrolipoyl)lysine + NAD+ <=> Enzyme N6-(lipoyl)lysine + NADH + H+ (R07618, EC 1.8.1.4). Catalysed by dihydrolipoyl dehydrogenase: lpd (WCLE_002730), lpd (WCLE_011520).
